One subsystem of Streptococcus pneumoniae R6 (ModelSEED/ProjectNotebooks), a genome-scale metabolic model of Streptococcus pneumoniae R6: 25 reactions and 6 genes.
The model file names no subsystems; reactions are grouped by the subsystem or pathway that their identifiers have in BiGG, VMH, KEGG or MetaCyc, so a group may be only a fragment of its pathway.

- H+ + ATP + Palmitate + CoA -> Palmitoyl-CoA + PPi + AMP in the cytosol. Palmitate:CoA ligase (AMP-forming) (EC 6.2.1.3), encoded by peg_966.
- hexadecanoyl-acp + CoA <-> Palmitoyl-CoA + ACP in the cytosol. hexadecanoyl-ACP:[acyl-carrier-protein] transferase, encoded by peg_380.
- Malonyl-CoA + ACP <-> CoA + Malonyl-acyl-carrierprotein- in the cytosol. malonyl-ACP:[acyl-carrier-protein] transferase (EC 2.3.1.39, 2.3.1.85, 2.3.1.86), encoded by peg_380.
- H+ + Hexanoyl-ACP + Malonyl-acyl-carrierprotein- -> 3-oxooctanoyl-acp + CO2 + ACP in the cytosol. hexanoyl-[acyl-carrier protein]:malonyl-[acyl-carrier-protein] (EC 2.3.1.179, 2.3.1.180, 2.3.1.41), encoded by peg_377 and peg_2118.
- (R)-3-Hydroxyoctanoyl-[acyl-carrier protein] + NADP <-> H+ + 3-oxooctanoyl-acp + NADPH in the cytosol. (3R)-3-Hydroxyoctanoyl-[acyl-carrier-protein]:NADP+ oxidoreductase (EC 1.1.1.100, 2.3.1.85, 2.3.1.86), encoded by peg_381.
- Acetyl-CoA + ACP <-> CoA + Acetyl-ACP in the cytosol. acetyl-CoA:[acyl-carrier-protein] S-acetyltransferase (EC 2.3.1.179, 2.3.1.180, 2.3.1.38), encoded by peg_377 and peg_2118.
- H+ + Malonyl-acyl-carrierprotein- + Acetyl-ACP -> CO2 + ACP + Acetoacetyl-ACP in the cytosol. Acyl-[acyl-carrier-protein]:malonyl-[acyl-carrier-protein] (EC 2.3.1.179, 2.3.1.180, 2.3.1.41), encoded by peg_377 and peg_2118.
- (R)-3-Hydroxybutanoyl-[acyl-carrier protein] + NADP <-> H+ + NADPH + Acetoacetyl-ACP in the cytosol. (3R)-3-Hydroxybutanoyl-[acyl-carrier protein]:NADP+ oxidoreductase (EC 1.1.1.100, 2.3.1.85, 2.3.1.86), encoded by peg_381.
- H+ + Octanoyl-ACP + Malonyl-acyl-carrierprotein- -> CO2 + 3-oxodecanoyl-acp + ACP in the cytosol. Octanoyl-[acyl-carrier protein]:malonyl-[acyl-carrier-protein] (EC 2.3.1.179, 2.3.1.180, 2.3.1.41), encoded by peg_377 and peg_2118.
- (R)-3-Hydroxydecanoyl-[acyl-carrier protein] + NADP <-> H+ + 3-oxodecanoyl-acp + NADPH in the cytosol. (3R)-3-Hydroxydecanoyl-[acyl-carrier-protein]:NADP+ oxidoreductase (EC 1.1.1.100, 2.3.1.85, 2.3.1.86), encoded by peg_381.
- H+ + Myristoyl-ACP + Malonyl-acyl-carrierprotein- -> CO2 + ACP + 3-oxohexadecanoyl-acp in the cytosol. Tetradecanoyl-[acyl-carrier protein]:malonyl-[acyl-carrier-protein] (EC 2.3.1.179, 2.3.1.180, 2.3.1.41), encoded by peg_377 and peg_2118.
- R-3-hydroxypalmitoyl-acyl-carrierprotein- + NADP <-> H+ + NADPH + 3-oxohexadecanoyl-acp in the cytosol. (3R)-3-Hydroxypalmitoyl-[acyl-carrier-protein]:NADP+ oxidoreductase (EC 1.1.1.100, 2.3.1.85, 2.3.1.86), encoded by peg_381.
- H+ + Malonyl-acyl-carrierprotein- + Dodecanoyl-ACP -> CO2 + ACP + 3-oxotetradecanoyl-acp in the cytosol. dodecanoyl-[acyl-carrier-protein]:malonyl-[acyl-carrier-protein] (EC 2.3.1.179, 2.3.1.180, 2.3.1.41), encoded by peg_377 and peg_2118.
- HMA + NADP <-> H+ + NADPH + 3-oxotetradecanoyl-acp in the cytosol. (3R)-3-Hydroxytetradecanoyl-[acyl-carrier-protein]:NADP+ (EC 1.1.1.100, 2.3.1.85, 2.3.1.86), encoded by peg_381.
- H+ + Butyryl-ACP + Malonyl-acyl-carrierprotein- -> CO2 + 3-Oxohexanoyl-[acp] + ACP in the cytosol. butyryl-[acyl-carrier protein]:malonyl-[acyl-carrier-protein] (EC 2.3.1.179, 2.3.1.180, 2.3.1.41), encoded by peg_377 and peg_2118.
- D-3-Hydroxyhexanoyl-[acp] + NADP <-> H+ + 3-Oxohexanoyl-[acp] + NADPH in the cytosol. (3R)-3-Hydroxyhexanoyl-[acyl-carrier-protein]:NADP+ oxidoreductase (EC 1.1.1.100, 2.3.1.85, 2.3.1.86), encoded by peg_381.
- H+ + Decanoyl-ACP + Malonyl-acyl-carrierprotein- -> 3-oxododecanoyl-acp + CO2 + ACP in the cytosol. Decanoyl-[acyl-carrier protein]:malonyl-[acyl-carrier-protein] (EC 2.3.1.179, 2.3.1.180, 2.3.1.41), encoded by peg_377 and peg_2118.
- D-3-Hydroxydodecanoyl-[acp] + NADP <-> H+ + 3-oxododecanoyl-acp + NADPH in the cytosol. (3R)-3-Hydroxydodecanoyl-[acyl-carrier-protein]:NADP+ oxidoreductase (EC 1.1.1.100, 2.3.1.85, 2.3.1.86), encoded by peg_381.
- (R)-3-Hydroxybutanoyl-[acyl-carrier protein] <-> H2O + But-2-enoyl-[acyl-carrier protein] in the cytosol. (3R)-3-Hydroxybutanoyl-[acyl-carrier-protein] hydro-lyase (EC 4.2.1.58), encoded by peg_384.
- D-3-Hydroxydodecanoyl-[acp] <-> H2O + (2E)-Dodecenoyl-[acp] in the cytosol. (3R)-3-Hydroxybutanoyl-[acyl-carrier-protein] hydro-lyase (EC 2.3.1.85, 2.3.1.86, 4.2.1.58), encoded by peg_384.
- R-3-hydroxypalmitoyl-acyl-carrierprotein- <-> (2E)-Hexadecenoyl-[acp] + H2O in the cytosol. (3R)-3-Hydroxypalmitoyl-[acyl-carrier-protein] hydro-lyase (EC 2.3.1.85, 2.3.1.86, 4.2.1.61), encoded by peg_384.
- (R)-3-Hydroxydecanoyl-[acyl-carrier protein] <-> H2O + (2E)-Decenoyl-[acp] in the cytosol. (3R)-3-Hydroxybutanoyl-[acyl-carrier-protein] hydro-lyase (EC 2.3.1.85, 2.3.1.86, 4.2.1.58), encoded by peg_384.
- (R)-3-Hydroxyoctanoyl-[acyl-carrier protein] <-> (2E)-Octenoyl-[acp] + H2O in the cytosol. (3R)-3-Hydroxybutanoyl-[acyl-carrier-protein] hydro-lyase (EC 2.3.1.85, 2.3.1.86, 4.2.1.58), encoded by peg_384.
- D-3-Hydroxyhexanoyl-[acp] <-> H2O + (2E)-Hexenoyl-[acp] in the cytosol. (3R)-3-Hydroxybutanoyl-[acyl-carrier-protein] hydro-lyase (EC 2.3.1.85, 2.3.1.86, 4.2.1.58), encoded by peg_384.
- HMA <-> H2O + (2E)-Tetradecenoyl-[acp] in the cytosol. (3R)-3-Hydroxypalmitoyl-[acyl-carrier-protein] hydro-lyase (EC 2.3.1.85, 2.3.1.86, 4.2.1.59), encoded by peg_384.

Genes: peg_966, peg_377, peg_2118, peg_380, peg_384, peg_381

Subsystem: Fatty acid biosynthesis